Lactobacillus acidophilus strain LA1 (Tjmoutinho/Lactobacillus): Reactions with no subsystem (part 2 of 2)
Organism: Lactobacillus acidophilus
252 reactions and 188 genes.

- L-Lactate + Ubiquinone-8 → Pyruvate + Ubiquinol-8 in the cytosol. lactate oxidation (EC 1.1.2.3), encoded by 1579__SBML_DOTPSBML_DOT__peg_._1465 or 1579__SBML_DOTPSBML_DOT__peg_._260 or 1579__SBML_DOTPSBML_DOT__peg_._883.
- H2O + H+ + Biuret ⇌ CO2 + NH3 + Urea in the cytosol. Biuret amidohydrolase (EC 3.5.1.84), encoded by 1579__SBML_DOTPSBML_DOT__peg_._60 or 1579__SBML_DOTPSBML_DOT__peg_._806.
- ATP + NH3 + Undecaprenyl-diphospho-N-acetylmuramoyl-(N-acetylglucosamine)-L-alanyl-D-glutamyl-L-lysyl-D-alanyl-D-alanine → ADP + Phosphate + H+ + Undecaprenyl-diphospho-N-acetylmuramoyl-(N-acetylglucosamine)-L-alanyl-D-glutaminyl-L-lysyl-D-alanyl-D-alanine in the cytosol. Undecaprenyl-diphospho-N-acetylmuramoyl-(N-acetylglucosamine)- (EC 6.3.1.2), encoded by 1579__SBML_DOTPSBML_DOT__peg_._1450.
- H+ + dATP + GMP ⇌ GDP + dADP in the cytosol. guanylate kinase (GMP:dATP), encoded by 1579__SBML_DOTPSBML_DOT__peg_._1276.
- NAD + 5beta-Cholestane-3alpha,7alpha,26-triol ⇌ NADH + H+ + 3alpha,7alpha-Dihydroxy-5beta-cholestan-26-al in the cytosol. rxn03282 (EC 1.1.1.1), encoded by 1579__SBML_DOTPSBML_DOT__peg_._1080 or 1579__SBML_DOTPSBML_DOT__peg_._446.
- H2O + Brachiose → 2 D-Glucose in the cytosol. Isomaltose 6-alpha-D-glucanohydrolase (EC 3.2.1.10), encoded by 1579__SBML_DOTPSBML_DOT__peg_._1815.
- → RNA transcription in the cytosol. RNA transcription, encoded by 1579__SBML_DOTPSBML_DOT__peg_._1157 and 1579__SBML_DOTPSBML_DOT__peg_._1216 and 1579__SBML_DOTPSBML_DOT__peg_._1252 and 1579__SBML_DOTPSBML_DOT__peg_._1916 and 1579__SBML_DOTPSBML_DOT__peg_._273 and 1579__SBML_DOTPSBML_DOT__peg_._274 and 1579__SBML_DOTPSBML_DOT__peg_._306 and 1579__SBML_DOTPSBML_DOT__peg_._76 and 1579__SBML_DOTPSBML_DOT__peg_._77.
- CTP + 1,2-didodecanoyl-sn-glycerol 3-phosphate ⇌ PPi + H+ + CDP-1,2-didodecanoylglycerol in the cytosol. CDP-diacylglycerol synthetase (n-C12:0) (EC 2.7.7.41), encoded by 1579__SBML_DOTPSBML_DOT__peg_._1221.
- alpha-D-Hexose 1-phosphate ⇌ alpha-D-Hexose 6-phosphate in the cytosol. alpha-D-Hexose 1-phosphate 1,6-phosphomutase (EC 5.4.2.2), encoded by 1579__SBML_DOTPSBML_DOT__peg_._1812.
- H2O + Ala-Leu → L-Alanine + L-Leucine in the cytosol. aminopeptidase (EC 3.4.13.18), encoded by 1579__SBML_DOTPSBML_DOT__peg_._603 or 1579__SBML_DOTPSBML_DOT__peg_._1287.
- 24 CDPglycerol + Diglucosyl-1,2 diisotetradecanoylglycerol ⇌ 24 CMP + 24 H+ + Isotetradecanoyllipoteichoic acid (n=24), linked, unsubstituted in the cytosol. isotetradecanoyl-lipoteichoic acid synthesis (n=24), linked, unsubstituted (EC 2.7.8.12), encoded by 1579__SBML_DOTPSBML_DOT__peg_._505.
- 24 ATP + 24 D-Alanine + Isotetradecanoyllipoteichoic acid (n=24), linked, unsubstituted → 24 PPi + 24 AMP + 48 H+ + Isotetradecanoyllipoteichoic acid (n=24), linked, D-alanine substituted in the cytosol. isotetradecanoyl-lipoteichoic acid synthesis (n=24), unlinked, D-alanine substituted, encoded by 1579__SBML_DOTPSBML_DOT__peg_._1863.
- 24 UDP-glucose + Isotetradecanoyllipoteichoic acid (n=24), linked, unsubstituted ⇌ 24 UDP + Isotetradecanoyllipoteichoic acid (n=24), linked, glucose substituted in the cytosol. isotetradecanoyl-lipoteichoic acid synthesis (n=24), linked, glucose substituted (EC 2.4.1.52), encoded by 1579__SBML_DOTPSBML_DOT__peg_._501.
- NAD + Secondary alcohol ⇌ NADH + H+ + Ketone in the cytosol. Secondary_alcohol:NAD+ oxidoreductase (EC 1.1.1.1), encoded by 1579__SBML_DOTPSBML_DOT__peg_._1080 or 1579__SBML_DOTPSBML_DOT__peg_._446.
- → Protein biosynthesis in the cytosol. Protein biosynthesis, encoded by (1579__SBML_DOTPSBML_DOT__peg_._293 or 1579__SBML_DOTPSBML_DOT__peg_._704) and 1579__SBML_DOTPSBML_DOT__peg_._11 and 1579__SBML_DOTPSBML_DOT__peg_._1128 and 1579__SBML_DOTPSBML_DOT__peg_._1159 and 1579__SBML_DOTPSBML_DOT__peg_._1160 and 1579__SBML_DOTPSBML_DOT__peg_._1166 and 1579__SBML_DOTPSBML_DOT__peg_._1226 and 1579__SBML_DOTPSBML_DOT__peg_._1241 and 1579__SBML_DOTPSBML_DOT__peg_._1244 and 1579__SBML_DOTPSBML_DOT__peg_._1265 and 1579__SBML_DOTPSBML_DOT__peg_._1273 and 1579__SBML_DOTPSBML_DOT__peg_._1288 and 1579__SBML_DOTPSBML_DOT__peg_._1289 and 1579__SBML_DOTPSBML_DOT__peg_._1457 and 1579__SBML_DOTPSBML_DOT__peg_._1467 and 1579__SBML_DOTPSBML_DOT__peg_._1468 and 1579__SBML_DOTPSBML_DOT__peg_._1484 and 1579__SBML_DOTPSBML_DOT__peg_._1485 and 1579__SBML_DOTPSBML_DOT__peg_._1490 and 1579__SBML_DOTPSBML_DOT__peg_._1546 and 1579__SBML_DOTPSBML_DOT__peg_._1562 and 1579__SBML_DOTPSBML_DOT__peg_._1571 and 1579__SBML_DOTPSBML_DOT__peg_._183 and 1579__SBML_DOTPSBML_DOT__peg_._1917 and 1579__SBML_DOTPSBML_DOT__peg_._199 and 1579__SBML_DOTPSBML_DOT__peg_._203 and 1579__SBML_DOTPSBML_DOT__peg_._254 and 1579__SBML_DOTPSBML_DOT__peg_._266 and 1579__SBML_DOTPSBML_DOT__peg_._270 and 1579__SBML_DOTPSBML_DOT__peg_._276 and 1579__SBML_DOTPSBML_DOT__peg_._277 and 1579__SBML_DOTPSBML_DOT__peg_._279 and 1579__SBML_DOTPSBML_DOT__peg_._280 and 1579__SBML_DOTPSBML_DOT__peg_._281 and 1579__SBML_DOTPSBML_DOT__peg_._282 and 1579__SBML_DOTPSBML_DOT__peg_._283 and 1579__SBML_DOTPSBML_DOT__peg_._284 and 1579__SBML_DOTPSBML_DOT__peg_._285 and 1579__SBML_DOTPSBML_DOT__peg_._286 and 1579__SBML_DOTPSBML_DOT__peg_._287 and 1579__SBML_DOTPSBML_DOT__peg_._288 and 1579__SBML_DOTPSBML_DOT__peg_._289 and 1579__SBML_DOTPSBML_DOT__peg_._290 and 1579__SBML_DOTPSBML_DOT__peg_._291 and 1579__SBML_DOTPSBML_DOT__peg_._292 and 1579__SBML_DOTPSBML_DOT__peg_._294 and 1579__SBML_DOTPSBML_DOT__peg_._295 and 1579__SBML_DOTPSBML_DOT__peg_._296 and 1579__SBML_DOTPSBML_DOT__peg_._297 and 1579__SBML_DOTPSBML_DOT__peg_._298 and 1579__SBML_DOTPSBML_DOT__peg_._299 and 1579__SBML_DOTPSBML_DOT__peg_._303 and 1579__SBML_DOTPSBML_DOT__peg_._304 and 1579__SBML_DOTPSBML_DOT__peg_._305 and 1579__SBML_DOTPSBML_DOT__peg_._307 and 1579__SBML_DOTPSBML_DOT__peg_._312 and 1579__SBML_DOTPSBML_DOT__peg_._313 and 1579__SBML_DOTPSBML_DOT__peg_._338 and 1579__SBML_DOTPSBML_DOT__peg_._339 and 1579__SBML_DOTPSBML_DOT__peg_._351 and 1579__SBML_DOTPSBML_DOT__peg_._360 and 1579__SBML_DOTPSBML_DOT__peg_._406 and 1579__SBML_DOTPSBML_DOT__peg_._513 and 1579__SBML_DOTPSBML_DOT__peg_._514 and 1579__SBML_DOTPSBML_DOT__peg_._515 and 1579__SBML_DOTPSBML_DOT__peg_._7 and 1579__SBML_DOTPSBML_DOT__peg_._762 and 1579__SBML_DOTPSBML_DOT__peg_._769 and 1579__SBML_DOTPSBML_DOT__peg_._792 and 1579__SBML_DOTPSBML_DOT__peg_._816 and 1579__SBML_DOTPSBML_DOT__peg_._817 and 1579__SBML_DOTPSBML_DOT__peg_._9 and 1579__SBML_DOTPSBML_DOT__peg_._906 and 1579__SBML_DOTPSBML_DOT__peg_._907 and 1579__SBML_DOTPSBML_DOT__peg_._922.
- CTP + 1,2-dihexadec-9-enoyl-sn-glycerol 3-phosphate ⇌ PPi + H+ + CDP-1,2-dihexadec-9-enoylglycerol in the cytosol. CDP-diacylglycerol synthetase (n-C16:1) (EC 2.7.7.41), encoded by 1579__SBML_DOTPSBML_DOT__peg_._1221.
- CTP + 1,2-dianteisopentadecanoyl-sn-glycerol 3-phosphate ⇌ PPi + H+ + CDP-1,2-dianteisopentadecanoylglycerol in the cytosol. anteisopentadecanoyl-phosphatidate cytidylyltransferase (EC 2.7.7.41), encoded by 1579__SBML_DOTPSBML_DOT__peg_._1221.
- 5 H2O + Dextrin → 6 D-Glucose in the cytosol. Maltodextrin glucosidase (dextrin), encoded by 1579__SBML_DOTPSBML_DOT__peg_._1815.
- UDP-glucosamine ⇌ UDP-galactosamine in the cytosol. UDPglucosamine 4-epimerase (EC 5.1.3.16), encoded by 1579__SBML_DOTPSBML_DOT__peg_._1418.
- H2O + Arbutin-6P ⇌ D-glucose-6-phosphate + Quinol in the cytosol. Arbutin 6-phosphate glucohydrolase (EC 3.2.1.86), encoded by 1579__SBML_DOTPSBML_DOT__peg_._1316 or 1579__SBML_DOTPSBML_DOT__peg_._1522 or 1579__SBML_DOTPSBML_DOT__peg_._1653 or 1579__SBML_DOTPSBML_DOT__peg_._215 or 1579__SBML_DOTPSBML_DOT__peg_._700 or 1579__SBML_DOTPSBML_DOT__peg_._848 or 1579__SBML_DOTPSBML_DOT__peg_._855 or 1579__SBML_DOTPSBML_DOT__peg_._859.
- H2O + Salicin-6P → D-glucose-6-phosphate + Saligenin in the cytosol. 6-phospho-beta-glucosidase, encoded by 1579__SBML_DOTPSBML_DOT__peg_._1316 or 1579__SBML_DOTPSBML_DOT__peg_._1522 or 1579__SBML_DOTPSBML_DOT__peg_._1653 or 1579__SBML_DOTPSBML_DOT__peg_._215 or 1579__SBML_DOTPSBML_DOT__peg_._700 or 1579__SBML_DOTPSBML_DOT__peg_._848 or 1579__SBML_DOTPSBML_DOT__peg_._855 or 1579__SBML_DOTPSBML_DOT__peg_._859.
- ATP + Phycite ⇌ ADP + D-Erythritol 4-phosphate in the cytosol. ATP:erythritol 4-phosphotransferase (EC 2.7.1.27), encoded by 1579__SBML_DOTPSBML_DOT__peg_._1822.
- H2O + 5-Hydroxyisourate → CO2 + H+ + (R)-Allantoin in the cytosol. rxn04132, no gene assigned.
- L-Lactate + Menaquinone 8 → Pyruvate + Menaquinol 8 in the cytosol. L-Lactate dehydrogenase (menaquinone) (EC 1.1.2.3), encoded by 1579__SBML_DOTPSBML_DOT__peg_._1465 or 1579__SBML_DOTPSBML_DOT__peg_._260 or 1579__SBML_DOTPSBML_DOT__peg_._883.
- 24 CDPglycerol + Diglucosyl-1,2 dianteisopentadecanoylglycerol ⇌ 24 CMP + 24 H+ + Anteisopentadecanoyllipoteichoic acid (n=24), linked, unsubstituted in the cytosol. anteisopentadecanoyl-lipoteichoic acid synthesis (n=24), linked, unsubstituted (EC 2.7.8.12), encoded by 1579__SBML_DOTPSBML_DOT__peg_._505.
- 24 UDP-glucose + Anteisopentadecanoyllipoteichoic acid (n=24), linked, unsubstituted ⇌ 24 UDP + Anteisopentadecanoyllipoteichoic acid (n=24), linked, glucose substituted in the cytosol. anteisopentadecanoyl-lipoteichoic acid synthesis (n=24), linked, glucose substituted (EC 2.4.1.52), encoded by 1579__SBML_DOTPSBML_DOT__peg_._501.
- 24 ATP + 24 D-Alanine + Anteisopentadecanoyllipoteichoic acid (n=24), linked, unsubstituted → 24 PPi + 24 AMP + 47 H+ + Anteisopentadecanoyllipoteichoic acid (n=24), linked, D-alanine substituted in the cytosol. anteisopentadecanoyl-lipoteichoic acid synthesis (n=24), unlinked, D-alanine substituted, encoded by 1579__SBML_DOTPSBML_DOT__peg_._1863.
- ATP + Protein histidine ⇌ ADP + H+ + Protein N-pros-phosphohistidine in the cytosol. ATP:protein-L-histidine N(pi)-phosphotransferase (EC 2.7.13.1), encoded by 1579__SBML_DOTPSBML_DOT__peg_._1442 or 1579__SBML_DOTPSBML_DOT__peg_._1816 or 1579__SBML_DOTPSBML_DOT__peg_._448 or 1579__SBML_DOTPSBML_DOT__peg_._714.
- L-Serine + Selenohomocysteine ⇌ H2O + Selenocystathionine in the cytosol. L-Serine hydro-lyase (adding homocysteine) (EC 4.2.1.22), encoded by 1579__SBML_DOTPSBML_DOT__peg_._1054.
- CTP + 1,2-dioctadec-11-enoyl-sn-glycerol 3-phosphate ⇌ PPi + H+ + CDP-1,2-dioctadec-11-enoylglycerol in the cytosol. CDP-diacylglycerol synthetase (n-C18:1) (EC 2.7.7.41), encoded by 1579__SBML_DOTPSBML_DOT__peg_._1221.
- CMP-N-acetylneuraminate + GM2 ⇌ CMP + H+ + GD2 in the cytosol. rxn06750 (EC 2.4.99.8), encoded by 1579__SBML_DOTPSBML_DOT__peg_._1280.
- CTP + 1,2-dihexadecanoyl-sn-glycerol 3-phosphate ⇌ PPi + H+ + CDP-1,2-dihexadecanoylglycerol in the cytosol. CDP-diacylglycerol synthetase (n-C16:0) (EC 2.7.7.41), encoded by 1579__SBML_DOTPSBML_DOT__peg_._1221.
- Protein serine ⇌ [Protein]-D-serine in the cytosol. [Protein]-L-serine epimerase (EC 5.1.1.16), encoded by 1579__SBML_DOTPSBML_DOT__peg_._414.
- ADP + ribose-5-phosphate ⇌ Phosphate + ADPribose in the cytosol. ADP:D-ribose-5-phosphate adenylyltransferase (EC 2.7.7.35), encoded by 1579__SBML_DOTPSBML_DOT__peg_._499.
- 24 CDPglycerol + Diglucosyl-1,2 diisopentadecanoylglycerol ⇌ 24 CMP + 24 H+ + Isopentadecanoyllipoteichoic acid (n=24), linked, unsubstituted in the cytosol. isopentadecanoyl-lipoteichoic acid synthesis (n=24), linked, unsubstituted (EC 2.7.8.12), encoded by 1579__SBML_DOTPSBML_DOT__peg_._505.
- 24 UDP-glucose + Isopentadecanoyllipoteichoic acid (n=24), linked, unsubstituted ⇌ 24 UDP + Isopentadecanoyllipoteichoic acid (n=24), linked, glucose substituted in the cytosol. isopentadecanoyl-lipoteichoic acid synthesis (n=24), linked, glucose substituted (EC 2.4.1.52), encoded by 1579__SBML_DOTPSBML_DOT__peg_._501.
- 24 ATP + 24 D-Alanine + Isopentadecanoyllipoteichoic acid (n=24), linked, unsubstituted → 24 PPi + 24 AMP + 48 H+ + Isopentadecanoyllipoteichoic acid (n=24), linked, D-alanine substituted in the cytosol. isopentadecanoyl-lipoteichoic acid synthesis (n=24), unlinked, D-alanine substituted, encoded by 1579__SBML_DOTPSBML_DOT__peg_._1863.
- CMP-N-acetylneuraminate + alpha-N-Acetylneuraminyl-2,3-beta-D-galactosyl-R ⇌ CMP + H+ + alpha-N-Acetylneuraminyl-2,8-alpha-N-acetylneuraminyl-2,3-beta-D- galactosyl-R in the cytosol. CMP-N-acetylneuraminate:alpha-N-acetylneuraminyl-2,3-beta-D-galactoside alpha-2,8-N-acetylneuraminyltransferase (EC 2.4.99.8), encoded by 1579__SBML_DOTPSBML_DOT__peg_._1280.
- 3-Lysolecithin ⇌ 2-Lysolecithin in the cytosol. Lysolecithin 2,3-acylmutase (EC 5.4.1.1), encoded by 1579__SBML_DOTPSBML_DOT__peg_._692.
- CTP + 1,2-diisopentadecanoyl-sn-glycerol 3-phosphate ⇌ PPi + H+ + CDP-1,2-diisopentadecanoylglycerol in the cytosol. isopentadecanoyl-phosphatidate cytidylyltransferase (EC 2.7.7.41), encoded by 1579__SBML_DOTPSBML_DOT__peg_._1221.
- NAD + Dihydrolipoamide ⇌ NADH + H+ + Lipoamide in the cytosol. Dihydrolipoamide:NAD+ oxidoreductase (EC 1.8.1.4), encoded by 1579__SBML_DOTPSBML_DOT__peg_._1181.
- H2O + cellobiose 6-phoshate → D-Glucose + D-glucose-6-phosphate in the cytosol. 6-phospho-beta-D-glucosyl-(1->4)-D-glucose 6-phosphoglucohydrolase (EC 3.2.1.86), encoded by (1579__SBML_DOTPSBML_DOT__peg_._1316 or 1579__SBML_DOTPSBML_DOT__peg_._1522 or 1579__SBML_DOTPSBML_DOT__peg_._1653 or 1579__SBML_DOTPSBML_DOT__peg_._215 or 1579__SBML_DOTPSBML_DOT__peg_._700 or 1579__SBML_DOTPSBML_DOT__peg_._848 or 1579__SBML_DOTPSBML_DOT__peg_._855 or 1579__SBML_DOTPSBML_DOT__peg_._859) or (1579__SBML_DOTPSBML_DOT__peg_._1316 or 1579__SBML_DOTPSBML_DOT__peg_._1522 or 1579__SBML_DOTPSBML_DOT__peg_._1653 or 1579__SBML_DOTPSBML_DOT__peg_._215 or 1579__SBML_DOTPSBML_DOT__peg_._700 or 1579__SBML_DOTPSBML_DOT__peg_._848 or 1579__SBML_DOTPSBML_DOT__peg_._855 or 1579__SBML_DOTPSBML_DOT__peg_._859).
- 24 CDPglycerol + Diglucosyl-1,2 dimyristoylglycerol ⇌ 24 CMP + 24 H+ + Myristoyllipoteichoic acid (n=24), linked, unsubstituted in the cytosol. myristoyl-lipoteichoic acid synthesis (n=24), linked, unsubstituted (EC 2.7.8.12), encoded by 1579__SBML_DOTPSBML_DOT__peg_._505.
- 24 ATP + 24 D-Alanine + Myristoyllipoteichoic acid (n=24), linked, unsubstituted → 24 PPi + 24 AMP + 50 H+ + Myristoyllipoteichoic acid (n=24), linked, D-alanine substituted in the cytosol. myristoyl-lipoteichoic acid synthesis (n=24), unlinked, D-alanine substituted, encoded by 1579__SBML_DOTPSBML_DOT__peg_._1863.
- 24 UDP-glucose + Myristoyllipoteichoic acid (n=24), linked, unsubstituted ⇌ 24 UDP + Myristoyllipoteichoic acid (n=24), linked, glucose substituted in the cytosol. myristoyl-lipoteichoic acid synthesis (n=24), linked, glucose substituted (EC 2.4.1.52), encoded by 1579__SBML_DOTPSBML_DOT__peg_._501.
- ATP + NH3 + Undecaprenyl-diphospho-N-acetylmuramoyl--N-acetylglucosamine-L-ala-D-glu-meso-2-6-diaminopimeloyl-D-ala-D-ala → ADP + Phosphate + H+ + Undecaprenyl-diphospho-N-acetylmuramoyl-(N-acetylglucosamine)-L-alanyl-D-glutaminyl-meso-2,6-diaminopimeloyl-D-alanyl-D-alanine in the cytosol. Undecaprenyl-diphospho-N-acetylmuramoyl-(N-acetylglucosamine)- (EC 6.3.1.2), encoded by 1579__SBML_DOTPSBML_DOT__peg_._1450.
- 45 CDPglycerol + N-Acetyl-beta-D-mannosaminyl-1,4-N-acetyl-D- glucosaminyldiphosphoundecaprenol ⇌ 45 CMP + 45 H+ + Prenol-45n teichoic acid in the cytosol. CDP-glycerol:poly(glycerophosphate) glycerophosphotransferase (EC 2.7.8.12), encoded by 1579__SBML_DOTPSBML_DOT__peg_._505 and 1579__SBML_DOTPSBML_DOT__peg_._505.
- 45 UDP-glucose + Prenol-45n teichoic acid ⇌ 45 UDP + Prenol-45n teichoic acid-glucose substituted in the cytosol. Poly(glycerol-phosphate) alpha-glucosyltransferase (EC 2.4.1.52), encoded by 1579__SBML_DOTPSBML_DOT__peg_._501.
- 45 ATP + 45 D-Alanine + Prenol-45n teichoic acid → 45 PPi + 45 AMP + 90 H+ + Prenol-45n teichoic acid-alanine substituted in the cytosol. D-alanine-poly(phosphoribitol) ligase (EC 6.1.1.13), encoded by 1579__SBML_DOTPSBML_DOT__peg_._1863 and 1579__SBML_DOTPSBML_DOT__peg_._1865 and 1579__SBML_DOTPSBML_DOT__peg_._1866.
- AMP + Triphosphate ⇌ ADP + PPi in the cytosol. adenylate kinase (Inorganic triphosphate), encoded by 1579__SBML_DOTPSBML_DOT__peg_._301.
- H2O + 5-Hydroxyisourate → CO2 + H+ + Allantoin in the cytosol. rxn04133, no gene assigned.
- 24 CDPglycerol + Diglucosyl-1,2 dipalmitoylglycerol ⇌ 24 CMP + 24 H+ + Palmitoyllipoteichoic acid (n=24), linked, unsubstituted in the cytosol. palmitoyl-lipoteichoic acid synthesis (n=24), linked, unsubstituted (EC 2.7.8.12), encoded by 1579__SBML_DOTPSBML_DOT__peg_._505.
- 24 UDP-glucose + Palmitoyllipoteichoic acid (n=24), linked, unsubstituted ⇌ 24 UDP + Palmitoyllipoteichoic acid (n=24), linked, glucose substituted in the cytosol. palmitoyl-lipoteichoic acid synthesis (n=24), linked, glucose substituted (EC 2.4.1.52), encoded by 1579__SBML_DOTPSBML_DOT__peg_._501.
- 24 ATP + 24 D-Alanine + Palmitoyllipoteichoic acid (n=24), linked, unsubstituted → 24 PPi + 24 AMP + 48 H+ + Palmitoyllipoteichoic acid (n=24), linked, D-alanine substituted in the cytosol. palmitoyl-lipoteichoic acid synthesis (n=24), unlinked, D-alanine substituted, encoded by 1579__SBML_DOTPSBML_DOT__peg_._1863.
- H2O2 + trdrd → 2 H2O + trdox in the cytosol. hydrogen peroxide reductase (thioredoxin) (EC 1.11.1.-), encoded by Thioredoxin.
- CTP + 1,2-ditetradecanoyl-sn-glycerol 3-phosphate ⇌ PPi + H+ + CDP-1,2-ditetradecanoylglycerol in the cytosol. CDP-diacylglycerol synthetase (n-C14:0) (EC 2.7.7.41), encoded by 1579__SBML_DOTPSBML_DOT__peg_._1221.
- 2-Dehydropantoate ⇌ Formaldehyde + 3-Methyl-2-oxobutanoate in the cytosol. 2-dehydropantoate formaldehyde-lyase (3-methyl-2-oxobutanoate-forming) (EC 2.1.2.11, 4.1.2.12), encoded by 1579__SBML_DOTPSBML_DOT__peg_._1500.
- NAD + Formaldehyde + Mycothiol ⇌ NADH + H+ + S-Formylmycothiol in the cytosol. formaldehyde:NAD+ oxidoreductase (mycothiol-formylating) (EC 1.2.1.-, 1.2.1.66), encoded by 1579__SBML_DOTPSBML_DOT__peg_._832.
- S-Adenosyl-homocysteine + H+ + Menaquinone 7 → S-Adenosyl-L-methionine + 2dmmq7 in the cytosol. S-adenosylmethione:2-demthylmenaquinone methyltransferase (menaquinone 7), no gene assigned.
- NADH + CO2 + PPi + H+ + 2dmmq7 → NAD + 1-4-Dihydroxy-2-naphthoate + all-trans-Heptaprenyl diphosphate in the cytosol. 1,4-dihydroxy-2-naphthoate octaprenyltransferase, no gene assigned.
- Isopentenyldiphosphate + all-trans-Heptaprenyl diphosphate → PPi + H+ + Farnesylfarnesylgeraniol in the cytosol. rxn12008 (EC 2.5.1.-), no gene assigned.
- H2O + 30 UDP-glucose + 30 UDP-N-acetyl-D-galactosamine → 30 UDP + 30 H+ + 30 UMP + tcam in the cytosol. TECA4S, no gene assigned.
- Isopentenyldiphosphate + all-trans-Hexaprenyl diphosphate → PPi + H+ + all-trans-Heptaprenyl diphosphate in the cytosol. trans-hexaprenyltranstransferase (EC 2.5.1.-, 2.5.1.30), no gene assigned.
- H+ + ocdca + Glycerophosphoglycerol → H2O + 1-Acyl-sn-glycero-3-phosphoglycerol octadecanoyl in the cytosol. Lysophospholipase L1 (2-acylglycerophosphoglycerol, n-C18:0) (periplasm) (EC 3.1.1.5), no gene assigned.
- H+ + ocdca + 1-Acyl-sn-glycero-3-phosphoglycerol octadecanoyl → H2O + Phosphatidylglycerol dioctadecanoyl in the cytosol. Phospholipase A2 (phosphatidylglycerol, n-C18:0) (periplasm) (EC 3.1.1.4), no gene assigned.
- 2 Phosphatidylglycerol dioctadecanoyl → Glycerol + Stearoylcardiolipin (B. subtilis) in the cytosol. stearoyl-cardiolipin synthase, no gene assigned.
- H2O + Adenosine 3-5-bisphosphate → Phosphate + AMP in the cytosol. Adenosine 3',5'-bisphosphate 3'-phosphohydrolase (EC 3.1.3.7), no gene assigned.
- O2 + 2 2-Octaprenylphenol → 2 2-Octaprenyl-6-hydroxyphenol in the cytosol. 2-octaprenylphenol hydroxylase, no gene assigned.
- O2 + 2-Octaprenyl-6-methoxyphenol → H2O + 2-Octaprenyl-6-methoxy-1,4-benzoquinone in the cytosol. 2-octaprenyl-6-methoxyphenol hydroxylase, no gene assigned.
- H+ + Glycerophosphoethanolamine + ocdca → H2O + 2-Acyl-sn-glycero-3-phosphoethanolamine (n-C18:0) in the cytosol. Lysophospholipase L2 (2-acylglycerophosphoethanolamine, n-C18:0) (EC 3.1.1.5), no gene assigned.
- H+ + ocdca + 2-Acyl-sn-glycero-3-phosphoethanolamine (n-C18:0) → H2O + phosphatidylethanolamine dioctadecanoyl in the cytosol. Phospholipase A1 (phosphatidylethanolamine, n-C18:0) (periplasm) (EC 3.1.1.32), no gene assigned.
- ADPglucose + glycogen(n-1) ⇌ ADP + Glycogen in the cytosol. glycogen synthase (ADPGlc) (EC 2.4.1.21), encoded by 1579__SBML_DOTPSBML_DOT__peg_._662.
- Phosphate + Glycogen ⇌ Glucose-1-phosphate + glycogen(n-1) in the cytosol. 1,4-alpha-glucan-branching enzyme, encoded by 1579__SBML_DOTPSBML_DOT__peg_._663.
- NADPH + H+ + 7-methyl-trans-oct-2-enoyl-ACP → NADP + 7-methyl-octanoyl-ACP in the cytosol. 7-methyl-trans-oct-2-enoyl-ACP:NADP+ oxidoreductase (A-specific) (EC 1.3.1.0), no gene assigned.
- Malonyl-acyl-carrierprotein- + 7-methyl-octanoyl-ACP → CO2 + ACP + 9-methyl-3-oxo-decanoyl-ACP in the cytosol. 7-methyl-octanoyl-ACP:malonyl-[acyl-carrier-protein] C-acyltransferase (decarboxylating) (EC 2.3.1.0), no gene assigned.
- 2-Methylbutyryl-CoA + ACP → CoA + H+ + 2-methylbutyryl-ACP in the cytosol. 2-methylbutanoyl-CoA:[acyl-carrier-protein] transferase (EC 2.3.1.0), no gene assigned.
- Malonyl-acyl-carrierprotein- + 2-methylbutyryl-ACP → CO2 + ACP + 4-methyl-3-oxo-hexanoyl-ACP in the cytosol. 4-methyl-3-oxo-hexanoyl-ACP:malonyl-[acyl-carrier-protein] C-acyltransferase (decarboxylating) (EC 2.3.1.0), no gene assigned.
- 8 H2O + 16 NADP + 7 CO2 + 7 ACP + Octadecanoyl-ACP → 16 NADPH + 15 H+ + Acetoacetyl-ACP + 7 Malonyl-acyl-carrierprotein- in the cytosol. Fatty acid biosynthesis (n-C18:0), no gene assigned.
- Malonyl-acyl-carrierprotein- + 6-methyl-octanoyl-ACP → CO2 + ACP + 8-methyl-3-oxo-decanoyl-ACP in the cytosol. 6-methyl-octanoyl-ACP:malonyl-[acyl-carrier-protein] C-acyltransferase (decarboxylating) (EC 2.3.1.0), no gene assigned.
- Isovaleryl-CoA + ACP → CoA + H+ + isovaleryl-ACP in the cytosol. 3-methylbutanoyl-CoA:[acyl-carrier-protein] transferase (EC 2.3.1.0), no gene assigned.
- Malonyl-acyl-carrierprotein- + isovaleryl-ACP → CO2 + ACP + 5-methyl-3-oxo-hexanoyl-ACP in the cytosol. 3-methylbutanoyl-ACP:malonyl-[acyl-carrier-protein] C-acyltransferase (decarboxylating) (EC 2.3.1.0), no gene assigned.
- NADPH + H+ + 5-methyl-3-oxo-hexanoyl-ACP → NADP + 5-methyl-3-hydroxy-hexanoyl-ACP in the cytosol. 5-methyl-3-oxo-hexanoyl-ACP:NADP+ oxidoreductase (EC 1.1.1.0), no gene assigned.
- 5-methyl-3-hydroxy-hexanoyl-ACP → H2O + 5-methyl-trans-hex-2-enoyl-ACP in the cytosol. 5-methyl-3-hydroxy-hexanoyl-ACP hydro-lyase (EC 4.2.1.0), no gene assigned.
- NADH + H+ + 5-methyl-trans-hex-2-enoyl-ACP → NAD + 5-methyl-hexanoyl-ACP in the cytosol. 5-methyl-trans-hex-2-enoyl-ACP:NAD+ oxidoreductase (A-specific) (EC 1.3.1.0), no gene assigned.
- Malonyl-acyl-carrierprotein- + 5-methyl-hexanoyl-ACP → CO2 + ACP + 7-methyl-3-oxo-octanoyl-ACP in the cytosol. 5-methyl-hexanoyl-ACP:malonyl-[acyl-carrier-protein] C-acyltransferase (decarboxylating) (EC 2.3.1.0), no gene assigned.
- NADPH + H+ + 7-methyl-3-oxo-octanoyl-ACP → NADP + 7-methyl-3-hydroxy-octanoyl-ACP in the cytosol. 7-methyl-3-oxo-octanoyl-ACP:NADP+ oxidoreductase (EC 1.1.1.0), no gene assigned.
- 7-methyl-3-hydroxy-octanoyl-ACP → H2O + 7-methyl-trans-oct-2-enoyl-ACP in the cytosol. 7-methyl-3-hydroxy-octanoyl-ACP hydro-lyase (EC 4.2.1.0), no gene assigned.
- NADPH + H+ + 8-methyl-3-oxo-decanoyl-ACP → NADP + 8-methyl-3-hydroxy-decanoyl-ACP in the cytosol. 8-methyl-3-oxo-decanoyl-ACP:NADP+ oxidoreductase (EC 1.1.1.0), no gene assigned.
- 8-methyl-3-hydroxy-decanoyl-ACP → H2O + 8-methyl-trans-dec-2-enoyl-ACP in the cytosol. 8-methyl-3-hydroxy-decanoyl-ACP hydro-lyase (EC 4.2.1.0), no gene assigned.
- NADH + H+ + 8-methyl-trans-dec-2-enoyl-ACP → NAD + 8-methyl-decanoyl-ACP in the cytosol. 8-methyl-trans-dec-2-enoyl-ACP:NAD+ oxidoreductase (A-specific) (EC 1.3.1.0), no gene assigned.
- Malonyl-acyl-carrierprotein- + 8-methyl-decanoyl-ACP → CO2 + ACP + 10-methyl-3-oxo-dodecanoyl-ACP in the cytosol. 8-methyl-decanoyl-ACP:malonyl-[acyl-carrier-protein] C-acyltransferase (decarboxylating) (EC 2.3.1.0), no gene assigned.
- NADPH + H+ + 10-methyl-3-oxo-dodecanoyl-ACP → NADP + 10-methyl-3-hydroxy-dodecanoyl-ACP in the cytosol. 10-methyl-3-oxo-dodecanoyl-ACP:NADP+ oxidoreductase (EC 1.1.1.0), no gene assigned.
- 10-methyl-3-hydroxy-dodecanoyl-ACP → H2O + 10-methyl-trans-dodec-2-enoyl-ACP in the cytosol. 10-methyl-3-hydroxy-dodecanoyl-ACP hydro-lyase (EC 4.2.1.0), no gene assigned.
- NADH + H+ + 10-methyl-trans-dodec-2-enoyl-ACP → NAD + 10-methyl-dodecanoyl-ACP in the cytosol. 10-methyl-trans-dodec-2-enoyl-ACP:NAD+ oxidoreductase (A-specific) (EC 1.3.1.0), no gene assigned.
- Malonyl-acyl-carrierprotein- + 10-methyl-dodecanoyl-ACP → CO2 + ACP + 12-methyl-3-oxo-tetra-decanoyl-ACP in the cytosol. 10-methyl-dodecanoyl-ACP:malonyl-[acyl-carrier-protein] C-acyltransferase (decarboxylating) (EC 2.3.1.0), no gene assigned.
- NADPH + H+ + 12-methyl-3-oxo-tetra-decanoyl-ACP → NADP + 12-methyl-3-hydroxy-tetra-decanoyl-ACP in the cytosol. 12-methyl-3-oxo-tetra-decanoyl-ACP:NADP+ oxidoreductase (EC 1.1.1.0), no gene assigned.
- 12-methyl-3-hydroxy-tetra-decanoyl-ACP → H2O + 12-methyl-trans-tetra-dec-2-enoyl-ACP in the cytosol. 12-methyl-3-hydroxy-tetra-decanoyl-ACP hydro-lyase (EC 4.2.1.0), no gene assigned.
- NADH + H+ + 12-methyl-trans-tetra-dec-2-enoyl-ACP → NAD + 12-methyl-tetra-decanoyl-ACP in the cytosol. 12-methyl-trans-tetra-dec-2-enoyl-ACP:NAD+ oxidoreductase (A-specific) (EC 1.3.1.0), no gene assigned.
- Malonyl-acyl-carrierprotein- + 12-methyl-tetra-decanoyl-ACP → CO2 + ACP + 14-methyl-3-oxo-hexa-decanoyl-ACP in the cytosol. 12-methyl-tetra-decanoyl-ACP:malonyl-[acyl-carrier-protein] C-acyltransferase (decarboxylating) (EC 2.3.1.0), no gene assigned.
- NADPH + H+ + 14-methyl-3-oxo-hexa-decanoyl-ACP → NADP + 14-methyl-3-hydroxy-hexa-decanoyl-ACP in the cytosol. 14-methyl-3-oxo-hexa-decanoyl-ACP:NADP+ oxidoreductase (EC 1.1.1.0), no gene assigned.
- 14-methyl-3-hydroxy-hexa-decanoyl-ACP → H2O + 14-methyl-trans-hexa-dec-2-enoyl-ACP in the cytosol. 14-methyl-3-hydroxy-hexa-decanoyl-ACP hydro-lyase (EC 4.2.1.0), no gene assigned.
- NADH + H+ + 14-methyl-trans-hexa-dec-2-enoyl-ACP → NAD + 14-methyl-hexa-decanoyl-ACP in the cytosol. 14-methyl-trans-hexa-dec-2-enoyl-ACP:NAD+ oxidoreductase (A-specific) (EC 1.3.1.0), no gene assigned.
- CoA + 2 H+ + 14-methyl-hexa-decanoyl-ACP → fa12coa + ACP in the cytosol. 14-methyl-hexa-decanoyl-ACP:[acyl-carrier-protein] transferase (EC 2.3.1.0), no gene assigned.
- Malonyl-acyl-carrierprotein- + 11-methyl-dodecanoyl-ACP → CO2 + ACP + 13-methyl-3-oxo-tetra-decanoyl-ACP in the cytosol. 11-methyl-dodecanoyl-ACP:malonyl-[acyl-carrier-protein] C-acyltransferase (decarboxylating) (EC 2.3.1.0), no gene assigned.
- NADPH + H+ + 13-methyl-3-oxo-tetra-decanoyl-ACP → NADP + 13-methyl-3-hydroxy-tetra-decanoyl-ACP in the cytosol. 13-methyl-3-oxo-tetra-decanoyl-ACP:NADP+ oxidoreductase (EC 1.1.1.0), no gene assigned.
- 13-methyl-3-hydroxy-tetra-decanoyl-ACP → H2O + 13-methyl-trans-tetra-dec-2-enoyl-ACP in the cytosol. 13-methyl-3-hydroxy-tetra-decanoyl-ACP hydro-lyase (EC 4.2.1.0), no gene assigned.
- NADH + H+ + 13-methyl-trans-tetra-dec-2-enoyl-ACP → NAD + 13-methyl-tetra-decanoyl-ACP in the cytosol. 13-methyl-trans-tetra-dec-2-enoyl-ACP:NAD+ oxidoreductase (A-specific) (EC 1.3.1.0), no gene assigned.
- Malonyl-acyl-carrierprotein- + 13-methyl-tetra-decanoyl-ACP → CO2 + ACP + 15-methyl-3-oxo-hexa-decanoyl-ACP in the cytosol. 13-methyl-tetra-decanoyl-ACP:malonyl-[acyl-carrier-protein] C-acyltransferase (decarboxylating) (EC 2.3.1.0), no gene assigned.
- NADPH + H+ + 15-methyl-3-oxo-hexa-decanoyl-ACP → NADP + 15-methyl-3-hydroxy-hexa-decanoyl-ACP in the cytosol. 15-methyl-3-oxo-hexa-decanoyl-ACP:NADP+ oxidoreductase (EC 1.1.1.0), no gene assigned.
- 15-methyl-3-hydroxy-hexa-decanoyl-ACP → H2O + 15-methyl-trans-hexa-dec-2-enoyl-ACP in the cytosol. 15-methyl-3-hydroxy-hexa-decanoyl-ACP hydro-lyase (EC 4.2.1.0), no gene assigned.
- NADH + H+ + 15-methyl-trans-hexa-dec-2-enoyl-ACP → NAD + 15-methyl-hexa-decanoyl-ACP in the cytosol. 15-methyl-trans-hexa-dec-2-enoyl-ACP:NAD+ oxidoreductase (A-specific) (EC 1.3.1.0), no gene assigned.
- CoA + 2 H+ + 15-methyl-hexa-decanoyl-ACP → fa11coa + ACP in the cytosol. 15-methyl-hexa-decanoyl-ACP:[acyl-carrier-protein] transferase (EC 2.3.1.0), no gene assigned.
- Malonyl-acyl-carrierprotein- + 4-methyl-hexanoyl-ACP → CO2 + ACP + 6-methyl-3-oxo-octanoyl-ACP in the cytosol. 4-methyl-hexanoyl-ACP:malonyl-[acyl-carrier-protein] C-acyltransferase (decarboxylating) (EC 2.3.1.0), no gene assigned.
- NADPH + H+ + 6-methyl-3-oxo-octanoyl-ACP → NADP + 6-methyl-3-hydroxy-octanoyl-ACP in the cytosol. 6-methyl-3-oxo-octanoyl-ACP:NADP+ oxidoreductase (EC 1.1.1.0), no gene assigned.
- 6-methyl-3-hydroxy-octanoyl-ACP → H2O + 6-methyl-trans-oct-2-enoyl-ACP in the cytosol. 6-methyl-3-hydroxy-octanoyl-ACP hydro-lyase (EC 4.2.1.0), no gene assigned.
- NADH + H+ + 6-methyl-trans-oct-2-enoyl-ACP → NAD + 6-methyl-octanoyl-ACP in the cytosol. 6-methyl-trans-oct-2-enoyl-ACP:NAD+ oxidoreductase (A-specific) (EC 1.3.1.0), no gene assigned.
- Malonyl-acyl-carrierprotein- + 9-methyl-decanoyl-ACP → CO2 + ACP + 11-methyl-3-oxo-dodecanoyl-ACP in the cytosol. 9-methyl-decanoyl-ACP:malonyl-[acyl-carrier-protein] C-acyltransferase (decarboxylating) (EC 2.3.1.0), no gene assigned.
- NADPH + H+ + 11-methyl-3-oxo-dodecanoyl-ACP → NADP + 11-methyl-3-hydroxy-dodecanoyl-ACP in the cytosol. 11-methyl-3-oxo-dodecanoyl-ACP:NADP+ oxidoreductase (EC 1.1.1.0), no gene assigned.
- 11-methyl-3-hydroxy-dodecanoyl-ACP → H2O + 11-methyl-trans-dodec-2-enoyl-ACP in the cytosol. 11-methyl-3-hydroxy-dodecanoyl-ACP hydro-lyase (EC 4.2.1.0), no gene assigned.
- NADPH + H+ + 11-methyl-trans-dodec-2-enoyl-ACP → NADP + 11-methyl-dodecanoyl-ACP in the cytosol. 11-methyl-trans-dodec-2-enoyl-ACP:NADP+ oxidoreductase (A-specific) (EC 1.3.1.0), no gene assigned.
- NADPH + H+ + 4-methyl-3-oxo-hexanoyl-ACP → NADP + 4-methyl-3-hydroxy-hexanoyl-ACP in the cytosol. 4-methyl-3-oxo-hexanoyl-ACP:NADP+ oxidoreductase (EC 1.1.1.0), no gene assigned.
- 4-methyl-3-hydroxy-hexanoyl-ACP → H2O + 4-methyl-trans-hex-2-enoyl-ACP in the cytosol. 4-methyl-3-hydroxy-hexanoyl-ACP hydro-lyase (EC 4.2.1.0), no gene assigned.
- NADH + H+ + 4-methyl-trans-hex-2-enoyl-ACP → NAD + 4-methyl-hexanoyl-ACP in the cytosol. 4-methyl-trans-hex-2-enoyl-ACP:NAD+ oxidoreductase (A-specific) (EC 1.3.1.0), no gene assigned.
- NADPH + H+ + 9-methyl-3-oxo-decanoyl-ACP → NADP + 9-methyl-3-hydroxy-decanoyl-ACP in the cytosol. 9-methyl-3-oxo-decanoyl-ACP:NADP+ oxidoreductase (EC 1.1.1.0), no gene assigned.
- 9-methyl-3-hydroxy-decanoyl-ACP → H2O + 9-methyl-trans-dec-2-enoyl-ACP in the cytosol. 9-methyl-3-hydroxy-decanoyl-ACP hydro-lyase (EC 4.2.1.0), no gene assigned.
- NADPH + H+ + 9-methyl-trans-dec-2-enoyl-ACP → NADP + 9-methyl-decanoyl-ACP in the cytosol. 9-methyl-trans-dec-2-enoyl-ACP:NADP+ oxidoreductase (A-specific) (EC 1.3.1.0), no gene assigned.